Pathway: Sulfur cycle - Alkalihalophilus pseudofirmus
KEGG pathway bpf01320
Organism: Alkalihalophilus pseudofirmus (Prokaryotes > Bacteria > Bacilli > Alkalihalophilus)
Derived from the reference map by orthology, which does not show that the pathway is active here.
Class: Pathway map

Assimilatory sulfate reduction, sulfate => H2S (module M00176, complete in this genome):
Step 1: Sulfate => Adenylyl sulfate. ATP + Sulfate <=> Diphosphate + Adenylyl sulfate (R00529, EC 2.7.7.4). Catalysed by sulfate adenylyltransferase: satA (BpOF4_14380).
Step 2: Adenylyl sulfate => 3'-Phosphoadenylyl sulfate. ATP + Adenylyl sulfate <=> ADP + 3'-Phosphoadenylyl sulfate (R00509, EC 2.7.1.25). Catalysed by adenylylsulfate kinase: cysN (BpOF4_14390).
Step 3: 3'-Phosphoadenylyl sulfate => Sulfite. Thioredoxin + 3'-Phosphoadenylyl sulfate <=> Thioredoxin disulfide + Sulfite + Adenosine 3',5'-bisphosphate (R02021, EC 1.8.4.8). Catalysed by phosphoadenosine phosphosulfate reductase: cysH (BpOF4_14375).
Step 4: Sulfite => Hydrogen sulfide. Hydrogen sulfide + 3 NADP+ + 3 H2O <=> Sulfite + 3 NADPH + 3 H+ (R00858, EC 1.8.1.2). Catalysed by sulfite reductase (NADPH) flavoprotein alpha-component: cysJ (BpOF4_16930); sulfite reductase (NADPH) hemoprotein beta-component: cysI (BpOF4_16925).

Further reactions:
* Hydrogen sulfide => L-Cysteine. O-Acetyl-L-serine + Hydrogen sulfide <=> L-Cysteine + Acetate (R00897, EC 2.5.1.47). Catalysed by cysteine synthase: cysK (BpOF4_04030), cysK (BpOF4_08340), cysK (BpOF4_20154).

Other genes on the map:
* BpOF4_05350: hypothetical protein [K16937; EC 1.8.5.2]

Modules complete in this genome:
* Cysteine biosynthesis, serine => cysteine (M00021)
* Assimilatory sulfate reduction, sulfate => H2S (M00176)
